A KEGG organism pathway
Organism: Coxiella endosymbiont of Amblyomma sculptum (Prokaryotes > Bacteria > other Gammaproteobacteria > Coxiella)
Derived from the reference map by orthology, which does not show that the pathway is active here.

Reactions:
  (Z)-But-2-ene-1,2,3-tricarboxylate <=> (2S,3R)-3-Hydroxybutane-1,2,3-tricarboxylate. (2S,3R)-3-Hydroxybutane-1,2,3-tricarboxylate <=> (Z)-But-2-ene-1,2,3-tricarboxylate + H2O (R04425, EC 4.2.1.99). Catalysed by aconitate hydratase A / 2-methylisocitrate dehydratase: acnA (EGQ50_00360).
  Thiamin diphosphate + 2-Oxobutanoate => 2-(alpha-Hydroxypropyl)thiamine diphosphate. 2-Oxobutanoate + Thiamin diphosphate <=> 2-(alpha-Hydroxypropyl)thiamine diphosphate + CO2 (R10996, EC 1.2.4.4). Catalysed by 2-oxoisovalerate dehydrogenase E1 component subunit alpha: pdhA (EGQ50_00945); 2-oxoisovalerate dehydrogenase E1 component subunit beta: EGQ50_00940.
  2-(alpha-Hydroxypropyl)thiamine diphosphate + Enzyme N6-(lipoyl)lysine <=> Enzyme N6-(S-propyldihydrolipoyl)lysine + Thiamin diphosphate (R10997, EC 1.2.4.4). Catalysed by 2-oxoisovalerate dehydrogenase E1 component subunit alpha: pdhA; 2-oxoisovalerate dehydrogenase E1 component subunit beta: EGQ50_00940.
  Enzyme N6-(S-propyldihydrolipoyl)lysine => Enzyme N6-(dihydrolipoyl)lysine + Propanoyl-CoA. Propanoyl-CoA + Enzyme N6-(dihydrolipoyl)lysine <=> CoA + Enzyme N6-(S-propyldihydrolipoyl)lysine (R10998, EC 2.3.1.168). Catalysed by 2-oxoisovalerate dehydrogenase E2 component (dihydrolipoyl transacylase): EGQ50_00935.
  Enzyme N6-(dihydrolipoyl)lysine => Enzyme N6-(lipoyl)lysine. Enzyme N6-(dihydrolipoyl)lysine + NAD+ <=> Enzyme N6-(lipoyl)lysine + NADH + H+ (R07618, EC 1.8.1.4). Catalysed by dihydrolipoyl dehydrogenase: lpdA (EGQ50_01985).
  Acetyl-CoA => Malonyl-CoA. ATP + Acetyl-CoA + HCO3- <=> ADP + Orthophosphate + Malonyl-CoA (R00742, EC 6.4.1.2). Catalysed by acetyl-CoA carboxylase, biotin carboxylase subunit: accC (EGQ50_00345); acetyl-CoA carboxylase carboxyl transferase subunit alpha: EGQ50_00580; acetyl-CoA carboxylase carboxyl transferase subunit beta: EGQ50_02310; acetyl-CoA carboxylase biotin carboxyl carrier protein: accB (EGQ50_00350).
  Succinate <=> Succinyl-CoA. ATP + Succinate + CoA <=> ADP + Orthophosphate + Succinyl-CoA (R00405, EC 6.2.1.5). Catalysed by succinyl-CoA synthetase alpha subunit: sucD (EGQ50_00840); succinyl-CoA synthetase beta subunit: EGQ50_00835.

The pathway described above: Propanoate metabolism - Coxiella endosymbiont of Amblyomma sculptum
KEGG pathway cend00640
Class: Metabolism > Carbohydrate metabolism
